Gluconeogenesis in Yarrowia lipolytica CLIB122
Subsystem of matlab_r5 (LabFisUFV/lista-GEM), a genome-scale metabolic model of Yarrowia lipolytica CLIB122. It holds 68 reactions and 49 genes.

reaction | equation | compartment | EC | gene rule | PMID
3-methyl-2-oxobutanoate decarboxylase | 3-methyl-2-oxobutanoate + H+ → CO2 + isobutyraldehyde | cytoplasm | 4.1.1.-, 4.1.1.1, 4.1.1.43, 4.1.1.74 | YALI0D06930g or YALI0D10131g | -
aldehyde dehydrogenase (isobutyl alcohol, NAD) | H+ + isobutyraldehyde + NADH → isobutanol + NAD | cytoplasm | 1.1.1.-, 1.1.1.1, 1.1.1.284 | YALI0A15147g or YALI0A16379g or YALI0D25630g or YALI0E07766g or YALI0E17787g or YALI0F09603g | -
3-methyl-2-oxopentanoate decarboxylase | (S)-3-methyl-2-oxopentanoate + H+ → 2-methylbutanal + CO2 | cytoplasm | 4.1.1.-, 4.1.1.1, 4.1.1.43, 4.1.1.74 | YALI0D06930g or YALI0D10131g | -
aldehyde dehydrogenase (2-methylbutanol, NAD) | 2-methylbutanal + H+ + NADH → 2-methylbutanol + NAD | cytoplasm | 1.1.1.-, 1.1.1.1, 1.1.1.284 | YALI0A15147g or YALI0A16379g or YALI0D25630g or YALI0E07766g or YALI0E17787g or YALI0F09603g | -
aldehyde dehydrogenase (2-methylbutanol, NADP) | 2-methylbutanal + H+ + NADPH → 2-methylbutanol + NADP(+) | cytoplasm | 1.1.1.-, 1.1.1.2 | YALI0A15906g or YALI0B07117g or YALI0B21780g or YALI0C09119g or YALI0C13508g or YALI0D04092g or YALI0E18348g or YALI0F06974g or YALI0F18590g | -
aldehyde dehydrogenase (acetaldehyde, NADP) | acetaldehyde + H2O + NADP(+) → acetate + 2 H+ + NADPH | cytoplasm | 1.2.1.4 | YALI0C03025g or YALI0D07942g or YALI0E00264g or YALI0F04444g | -
acetyl-CoA synthetase | acetate + ATP + CoA → acetyl-CoA + AMP + diphosphate | cytoplasm | 6.2.1.1 | YALI0F05962g | -
aldehyde dehydrogenase (indole-3-acetaldehyde, NADP) | H2O + indol-3-ylacetaldehyde + NADP(+) → 2 H+ + indole-3-acetate + NADPH | cytoplasm | 1.2.1.4 | YALI0C03025g or YALI0D07942g or YALI0E00264g or YALI0F04444g | -
4-methyl-2-oxopentanoate decarboxylase | 4-methyl-2-oxopentanoate + H+ → 3-methylbutanal + CO2 | cytoplasm | 4.1.1.- | YALI0D10131g | -
aldehyde dehydrogenase (isoamyl alcohol, NAD) | 3-methylbutanal + H+ + NADH → isoamylol + NAD | cytoplasm | 1.1.1.-, 1.1.1.1, 1.1.1.284 | YALI0A15147g or YALI0A16379g or YALI0D25630g or YALI0E07766g or YALI0E17787g or YALI0F09603g | -
acetyl-CoA synthetase nuclear | ATP + CoA + acetate → acetyl-CoA + AMP + diphosphate | nucleus | 6.2.1.1 | YALI0F05962g | -
mitochondrial alcohol dehydrogenase | acetaldehyde + H+ + NADH → ethanol + NAD | mitochondrion | 1.1.1.1 | YALI0A15147g or YALI0A16379g or YALI0D25630g or YALI0E07766g or YALI0E17787g | -
aldehyde dehydrogenase (2-methylbutanol, NAD) | 2-methylbutanal + H+ + NADH → 2-methylbutanol + NAD | mitochondrion | 1.1.1.1 | YALI0A15147g or YALI0A16379g or YALI0D25630g or YALI0E07766g or YALI0E17787g | -
aldehyde dehydrogenase (2-phenylethanol, NAD) | H+ + NADH + phenylacetaldehyde → 2-phenylethanol + NAD | cytoplasm | 1.1.1.-, 1.1.1.1, 1.1.1.284 | YALI0A15147g or YALI0A16379g or YALI0D25630g or YALI0E07766g or YALI0E17787g or YALI0F09603g | -
aldehyde dehydrogenase (2-phenylethanol, NAD) | H+ + NADH + phenylacetaldehyde → 2-phenylethanol + NAD | mitochondrion | 1.1.1.1 | YALI0A15147g or YALI0A16379g or YALI0D25630g or YALI0E07766g or YALI0E17787g | -
aldehyde dehydrogenase (3-aminopropanal, NAD) | H2O + NAD + 3-aminopropanal → beta-alanine + 2 H+ + NADH | cytoplasm | 1.2.1.3 | YALI0C03025g or YALI0D07942g or YALI0E00264g or YALI0F04444g | -
aldehyde dehydrogenase (acetylaldehyde, NAD) | acetaldehyde + H2O + NAD → acetate + 2 H+ + NADH | mitochondrion | 1.2.1.5 | YALI0C03025g or YALI0D07942g or YALI0E00264g or YALI0F04444g | -
acetyl-CoA synthetase | acetate + ATP + CoA → acetyl-CoA + AMP + diphosphate | mitochondrion | 6.2.1.1 | YALI0F05962g | -
aldehyde dehydrogenase (acetylaldehyde, NADP) | acetaldehyde + H2O + NADP(+) → acetate + 2 H+ + NADPH | mitochondrion | 1.2.1.5 | YALI0C03025g or YALI0D07942g or YALI0E00264g or YALI0F04444g | -
aldehyde dehydrogenase (indole-3-acetaldehyde, NAD) | H2O + indol-3-ylacetaldehyde + NAD → 2 H+ + indole-3-acetate + NADH | mitochondrion | 1.2.1.5 | YALI0C03025g or YALI0D07942g or YALI0E00264g or YALI0F04444g | -
aldehyde dehydrogenase (indole-3-acetaldehyde, NADP) | H2O + indol-3-ylacetaldehyde + NADP(+) → 2 H+ + indole-3-acetate + NADPH | mitochondrion | 1.2.1.5 | YALI0C03025g or YALI0D07942g or YALI0E00264g or YALI0F04444g | -
aldehyde dehydrogenase (isoamyl alcohol, NAD) | 3-methylbutanal + H+ + NADH → isoamylol + NAD | mitochondrion | 1.1.1.1 | YALI0A15147g or YALI0A16379g or YALI0D25630g or YALI0E07766g or YALI0E17787g | -
aldehyde dehydrogenase (isobutyl alcohol, NAD) | H+ + isobutyraldehyde + NADH → isobutanol + NAD | mitochondrion | 1.1.1.1 | YALI0A15147g or YALI0A16379g or YALI0D25630g or YALI0E07766g or YALI0E17787g | -
aldehyde dehydrogenase (phenylacetaldehyde, NAD) | H2O + NAD + phenylacetaldehyde → 2 H+ + NADH + phenylacetic acid | cytoplasm | 1.2.1.3 | YALI0C03025g or YALI0D07942g or YALI0E00264g or YALI0F04444g | -
aldehyde dehydrogenase (tryptophol, NAD) | H+ + indol-3-ylacetaldehyde + NADH → NAD + tryptophol | mitochondrion | 1.1.1.1 | YALI0A15147g or YALI0A16379g or YALI0D25630g or YALI0E07766g or YALI0E17787g | -
Aminobutyraldehyde dehydrogenase | 4-aminobutanal + H2O + NAD → gamma-aminobutyrate + 2 H+ + NADH | mitochondrion | 1.2.1.5 | YALI0C03025g or YALI0D07942g or YALI0E00264g or YALI0F04444g | -
D-fructose 1-phosphate D-glyceraldehyde-3-phosphate-lyase | D-fructose 1-phosphate ⇌ D-glyceraldehyde + dihydroxyacetone phosphate | cytoplasm | 4.1.2.13 | YALI0E26004g | -
fructose-bisphosphate aldolase | D-fructose 1,6-bisphosphate ⇌ dihydroxyacetone phosphate + glyceraldehyde 3-phosphate | cytoplasm | 4.1.2.13 | YALI0E26004g | -
sedoheptulose 1,7-bisphosphate D-glyceraldehyde-3-phosphate-lyase | sedoheptulose 1,7-bisphosphate ⇌ D-erythrose 4-phosphate + dihydroxyacetone phosphate | cytoplasm | 4.1.2.13 | YALI0E26004g | -
triose-phosphate isomerase | dihydroxyacetone phosphate ⇌ glyceraldehyde 3-phosphate | cytoplasm | 5.3.1.1 | YALI0F05214g | -
glyceraldehyde-3-phosphate dehydrogenase | glyceraldehyde 3-phosphate + NAD + phosphate ⇌ 1,3-bisphospho-D-glycerate + H+ + NADH | cytoplasm | 1.2.1.12 | YALI0C06369g | -
diphosphoglyceromutase | 1,3-bisphospho-D-glycerate ⇌ 2,3-bisphospho-D-glyceric acid + H+ | cytoplasm | 5.4.2.11 | YALI0B02728g | -
phosphoglycerate kinase | 1,3-bisphospho-D-glycerate + ADP ⇌ 3-phosphoglycerate + ATP | cytoplasm | 2.7.2.3 | YALI0D12400g | -
phosphoglycerate mutase | 3-phosphoglycerate ⇌ 2-phospho-D-glyceric acid | cytoplasm | 5.4.2.11 | YALI0B02728g | -
enolase | 2-phospho-D-glyceric acid ⇌ H2O + phosphoenolpyruvate | cytoplasm | 4.2.1.11 | YALI0F16819g | -
pyruvate kinase | ADP + H+ + phosphoenolpyruvate → ATP + pyruvate | cytoplasm | 2.7.1.40 | YALI0F09185g | -
pyruvate decarboxylase | H+ + pyruvate → acetaldehyde + CO2 | cytoplasm | 4.1.1.-, 4.1.1.1, 4.1.1.43, 4.1.1.74 | YALI0D06930g or YALI0D10131g | -
acetaldehyde condensation | 2 acetaldehyde → (R)-acetoin | cytoplasm | 4.1.1.-, 4.1.1.1, 4.1.1.43, 4.1.1.74 | YALI0D06930g or YALI0D10131g | -
pyruvate decarboxylase (acetoin-forming) | acetaldehyde + H+ + pyruvate → (R)-acetoin + CO2 | cytoplasm | 4.1.1.-, 4.1.1.1, 4.1.1.43, 4.1.1.74 | YALI0D06930g or YALI0D10131g | -
alcohol dehydrogenase, (acetaldehyde to ethanol) | acetaldehyde + H+ + NADH → ethanol + NAD | cytoplasm | 1.1.1.1 | YALI0A15147g or YALI0A16379g or YALI0D25630g or YALI0E07766g or YALI0E17787g | -
alcohol dehydrogenase (ethanol to acetaldehyde) | ethanol + NAD → acetaldehyde + H+ + NADH | cytoplasm | 1.1.1.1 | YALI0A15147g or YALI0A16379g or YALI0D25630g or YALI0E07766g or YALI0E17787g | -
acetaldehyde dehydrogenase | acetaldehyde + H2O + NAD → acetate + H+ + NADH | cytoplasm | 1.2.1.3 | YALI0C03025g or YALI0D07942g or YALI0E00264g or YALI0F04444g | -
formaldehyde dehydrogenase | formaldehyde + glutathione + NAD → H+ + NADH + S-formylglutathione | cytoplasm | 1.1.1.-, 1.1.1.1, 1.1.1.284 | YALI0F09603g | -
glycine cleavage system | L-glycine + NAD + THF → 5,10-methylenetetrahydrofolate + ammonium + CO2 + NADH | mitochondrion | 1.4.4.2, 1.8.1.4, 2.1.2.10 | YALI0E00242g and YALI0F02849g and YALI0D20768g and YALI0A09856g | -
hexokinase (D-fructose:ATP) | ATP + D-fructose → ADP + D-fructose 6-phosphate + H+ | cytoplasm | 2.7.1.1 | YALI0B22308g | -
glucose-6-phosphate isomerase | D-glucose 6-phosphate ⇌ D-fructose 6-phosphate | cytoplasm | 5.3.1.9 | YALI0F07711g | -
phosphofructokinase | ATP + D-fructose 6-phosphate → ADP + D-fructose 1,6-bisphosphate + H+ | cytoplasm | 2.7.1.11 | YALI0D16357g and YALI0D16357g | -
fructose-bisphosphatase | D-fructose 1,6-bisphosphate + H2O → D-fructose 6-phosphate + phosphate | cytoplasm | 3.1.3.11 | YALI0A15972g | -
hexokinase (D-glucose:ATP) | ATP + D-glucose → ADP + D-glucose 6-phosphate + H+ | cytoplasm | 2.7.1.1, 2.7.1.2 | YALI0B22308g or YALI0E15488g | -
phosphoglucomutase | D-glucose 6-phosphate ⇌ D-glucose 1-phosphate | cytoplasm | 5.4.2.2 | YALI0E02090g | -
hexokinase (D-mannose:ATP) | ATP + D-mannose → ADP + D-mannose 6-phosphate + H+ | cytoplasm | 2.7.1.1 | YALI0B22308g | -
indole-3-pyruvate decarboxylase | H+ + indole-3-pyruvate → CO2 + indol-3-ylacetaldehyde | cytoplasm | 4.1.1.-, 4.1.1.1, 4.1.1.43, 4.1.1.74 | YALI0D06930g or YALI0D10131g | -
aldehyde dehydrogenase (tryptophol, NAD) | H+ + indol-3-ylacetaldehyde + NADH → NAD + tryptophol | cytoplasm | 1.1.1.-, 1.1.1.1, 1.1.1.284 | YALI0A15147g or YALI0A16379g or YALI0D25630g or YALI0E07766g or YALI0E17787g or YALI0F09603g | -
phosphoenolpyruvate carboxykinase | ATP + oxaloacetate → ADP + CO2 + phosphoenolpyruvate | cytoplasm | 4.1.1.49 | YALI0C16995g | -
phosphopentomutase | alpha-D-ribose 1-phosphate ⇌ ribose-5-phosphate | cytoplasm | 5.4.2.2, 5.4.2.7 | YALI0E02090g or YALI0E02244g | -
pyruvate dehydrogenase | CoA + NAD + pyruvate → acetyl-CoA + CO2 + NADH | mitochondrion | 1.2.4.1, 1.8.1.4, 2.3.1.12 | YALI0E27005g and YALI0F20702g and YALI0D20768g and YALI0B09845g and YALI0D23683g | -
tetrahydrofolate aminomethyltransferase | 5,10-methenyl-THF + H2O → 5-formyltetrahydrofolic acid + H+ | mitochondrion | 1.4.4.2, 1.8.1.4, 2.1.2.10 | YALI0E00242g and YALI0F02849g and YALI0D20768g and YALI0A09856g | -
UDPglucose 4-epimerase | UDP-D-glucose ⇌ UDP-D-galactose | cytoplasm | 5.1.3.2, 5.1.3.3 | YALI0E26829g | -
glycine-cleavage complex (lipoamide) | H+ + L-glycine + lipoamide → CO2 + S(8)-aminomethyldihydrolipoamide | mitochondrion | 1.4.4.2, 1.8.1.4, 2.1.2.10 | YALI0E00242g and YALI0F02849g and YALI0D20768g and YALI0A09856g | -
glycine-cleavage system (lipoamide) | S(8)-aminomethyldihydrolipoamide + THF → 5,10-methylenetetrahydrofolate + ammonium + dihydrolipoamide | mitochondrion | 1.4.4.2, 1.8.1.4, 2.1.2.10 | YALI0E00242g and YALI0F02849g and YALI0D20768g and YALI0A09856g | -
glycine-cleavage complex (lipoamide) | dihydrolipoamide + NAD → H+ + lipoamide + NADH | mitochondrion | 1.2.4.2, 1.4.4.2, 1.8.1.4, 2.1.2.10, 2.3.1.61 | YALI0E00242g and YALI0F02849g and YALI0D20768g and YALI0A09856g | -
oxoglutarate dehydrogenase (lipoamide) | 2-oxoglutarate + H+ + lipoamide → CO2 + S(8)-succinyldihydrolipoamide | mitochondrion | 1.2.4.2, 1.8.1.4, 2.3.1.61 | YALI0E16929g and YALI0D20768g and YALI0E33517g | -
oxoglutarate dehydrogenase (dihydrolipoamide S-succinyltransferase) | CoA + S(8)-succinyldihydrolipoamide → dihydrolipoamide + succinyl-CoA | mitochondrion | 1.2.4.2, 1.8.1.4, 2.3.1.61 | YALI0E16929g and YALI0D20768g and YALI0E33517g | -
glycine-cleavage complex (lipoylprotein) | H+ + L-glycine + lipoylprotein → CO2 + S(8)-aminomethyldihydrolipoylprotein | mitochondrion | 1.4.4.2, 1.8.1.4, 2.1.2.10 | YALI0E00242g and YALI0F02849g and YALI0D20768g and YALI0A09856g | -
glycine-cleavage complex (lipoylprotein) | S(8)-aminomethyldihydrolipoylprotein + THF → 5,10-methylenetetrahydrofolate + ammonium + dihydrolipoylprotein | mitochondrion | 1.4.4.2, 1.8.1.4, 2.1.2.10 | YALI0E00242g and YALI0F02849g and YALI0D20768g and YALI0A09856g | -
glycine-cleavage complex (lipoylprotein) | dihydrolipoylprotein + NAD → H+ + lipoylprotein + NADH | mitochondrion | 1.4.4.2, 1.8.1.4, 2.1.2.10 | YALI0E00242g and YALI0F02849g and YALI0D20768g and YALI0A09856g | -
phosphofructokinase (s7p) | ATP + sedoheptulose 7-phosphate → ADP + H+ + sedoheptulose 1,7-bisphosphate | cytoplasm | 2.7.1.11 | YALI0D16357g and YALI0D16357g | -
sedoheptulose bisphosphatase | sedoheptulose 1,7-bisphosphate → phosphate + sedoheptulose 7-phosphate | cytoplasm | 3.1.3.37 | YALI0D09229g | -